Transport, extracellular in Bacillus subtilis subsp spizizenii str W23 (part 1 of 2)
Subsystem of AGORA2 Bacillus subtilis subsp spizizenii str W23, a genome-scale metabolic model of Bacillus subtilis subsp spizizenii str W23, version 2.01. It holds 218 reactions and 211 genes.

1. 1,2 diacylglycerol transport (extracellular to cytoplasm, n-C18:0) (12DGR180ti)
   1,2-Diacyl-sn-glycerol (dioctadecanoyl, n-C18:0) [extracellular space] => 1,2-Diacyl-sn-glycerol (dioctadecanoyl, n-C18:0) [cytosol]

2. 2-Oxobutanoate transport via proton symport, reversible (2OBUTt2r)
   2-Oxobutanoate [extracellular space] + H+ [extracellular space] <=> 2-Oxobutanoate [cytosol] + H+ [cytosol]

3. 3-Hydroxyphenylacetate transport in via proton symport reversible (33HPHACt2r)
   3-Hydroxyphenylacetate [extracellular space] + H+ [extracellular space] <=> 3-Hydroxyphenylacetate [cytosol] + H+ [cytosol]

4. (3,4-dihydroxyphenyl)acetate transport in via proton symport reversible (34DHPHAt2r)
   (3,4-dihydroxyphenyl)acetate [extracellular space] + H+ [extracellular space] <=> (3,4-dihydroxyphenyl)acetate [cytosol] + H+ [cytosol]

5. 5-aminosalicylic acid permease (5ASAp)
   5-Aminosalicylic Acid (Mesalamine) [extracellular space] <=> 5-Aminosalicylic Acid (Mesalamine) [cytosol]

6. Transport of 4-Aminobutyrate  via Proton Symport, Reversible (ABUTt2r)
   4-Aminobutanoate [extracellular space] + H+ [extracellular space] <=> 4-Aminobutanoate [cytosol] + H+ [cytosol]
   Genes: BSUW23_RS03410

7. N-Acetyl-5-Aminosalicylic Acid permease (AC5ASAp)
   N-Acetyl-5-Aminosalicylic Acid [cytosol] <=> N-Acetyl-5-Aminosalicylic Acid [extracellular space]

8. N-Acetyl-D-glucosamine transport via PEP:Pyr PTS (ACGApts), EC 2.7.1.69
   N-acetyl-D-glucosamine [extracellular space] + Phosphoenolpyruvate [cytosol] => N-acetyl-D-glucosamine 6-phosphate(2-) [cytosol] + Pyruvate [cytosol]
   Genes: BSUW23_RS07415 and BSUW23_RS04110 and BSUW23_RS04110 and BSUW23_RS13170

9. N-Acetylisoniazid permease (ACISNZDp)
   N-Acetylisoniazid [cytosol] <=> N-Acetylisoniazid [extracellular space]

10. R acetoin diffusion (ACTNdiff)
   (R)-Acetoin [extracellular space] <=> (R)-Acetoin [cytosol]

11. acetate transporter (ACtr)
   Acetate [extracellular space] <=> Acetate [cytosol]

12. Adenosine Transport Cnt3 (ADNCNT3tc)
   Adenosine [extracellular space] + H+ [extracellular space] <=> Adenosine [cytosol] + H+ [cytosol]

13. 2-oxoglutarate reversible transport via symport (AKGt2r)
   2-Oxoglutarate [extracellular space] + H+ [extracellular space] <=> 2-Oxoglutarate [cytosol] + H+ [cytosol]
   Genes: BSUW23_RS04045 or (BSUW23_RS13610 or BSUW23_RS10105)

14. L-alanyl-L-aspartate transport via ABC system (ALAASPabc)
   L-alanyl-L-aspartate [extracellular space] + ATP [cytosol] + H2O [cytosol] => ADP [cytosol] + L-alanyl-L-aspartate [cytosol] + H+ [cytosol] + phosphate [cytosol]
   Genes: (BSUW23_RS06085 or BSUW23_RS06035 or BSUW23_RS06930) or (BSUW23_RS06075 or BSUW23_RS06050) or (BSUW23_RS06080 or BSUW23_RS06030) or BSUW23_RS06910 or (BSUW23_RS05660 or BSUW23_RS06040 or BSUW23_RS06065)

15. L-alanyl-L-glutamine transport via ABC system (ALAGLNabc)
   L-alanyl-L-glutamine [extracellular space] + ATP [cytosol] + H2O [cytosol] => ADP [cytosol] + L-alanyl-L-glutamine [cytosol] + H+ [cytosol] + phosphate [cytosol]
   Genes: (BSUW23_RS06930 or BSUW23_RS06085 or BSUW23_RS06035) or (BSUW23_RS06075 or BSUW23_RS06050) or (BSUW23_RS06080 or BSUW23_RS06030) or BSUW23_RS06910 or (BSUW23_RS06065 or BSUW23_RS06040 or BSUW23_RS05660)

16. L-alanyl-L-glutamate transport via ABC system (ALAGLUabc)
   L-alanyl-L-glutamate [extracellular space] + ATP [cytosol] + H2O [cytosol] => ADP [cytosol] + L-alanyl-L-glutamate [cytosol] + H+ [cytosol] + phosphate [cytosol]
   Genes: (BSUW23_RS06930 or BSUW23_RS06035 or BSUW23_RS06085) or (BSUW23_RS06075 or BSUW23_RS06050) or (BSUW23_RS06030 or BSUW23_RS06080) or BSUW23_RS06910 or (BSUW23_RS06065 or BSUW23_RS05660 or BSUW23_RS06040)

17. L-alanylglycine transport via ABC system (ALAGLYabc)
   L-alanylglycine [extracellular space] + ATP [cytosol] + H2O [cytosol] => ADP [cytosol] + L-alanylglycine [cytosol] + H+ [cytosol] + phosphate [cytosol]
   Genes: (BSUW23_RS06035 or BSUW23_RS06085 or BSUW23_RS06930) or (BSUW23_RS06075 or BSUW23_RS06050) or (BSUW23_RS06080 or BSUW23_RS06030) or BSUW23_RS06910 or (BSUW23_RS06040 or BSUW23_RS05660 or BSUW23_RS06065)

18. L-alanyl-L-histidine transport via ABC system (ALAHISabc)
   L-alanyl-L-histidine [extracellular space] + ATP [cytosol] + H2O [cytosol] => ADP [cytosol] + L-alanyl-L-histidine [cytosol] + H+ [cytosol] + phosphate [cytosol]
   Genes: (BSUW23_RS06930 or BSUW23_RS06085 or BSUW23_RS06035) or (BSUW23_RS06050 or BSUW23_RS06075) or (BSUW23_RS06080 or BSUW23_RS06030) or BSUW23_RS06910 or (BSUW23_RS06040 or BSUW23_RS05660 or BSUW23_RS06065)

19. L-alanyl-L-leucine transport via ABC system (ALALEUabc)
   L-alanyl-L-leucine [extracellular space] + ATP [cytosol] + H2O [cytosol] => ADP [cytosol] + L-alanyl-L-leucine [cytosol] + H+ [cytosol] + phosphate [cytosol]
   Genes: (BSUW23_RS06930 or BSUW23_RS06035 or BSUW23_RS06085) or (BSUW23_RS06075 or BSUW23_RS06050) or (BSUW23_RS06030 or BSUW23_RS06080) or BSUW23_RS06910 or (BSUW23_RS06040 or BSUW23_RS05660 or BSUW23_RS06065)

20. Transport of Alanine via Pat4 (ALAPAT4te)
   L-alanine [extracellular space] <=> L-alanine [cytosol]
   Genes: 655816.3.580.peg or 655816.3.2665.peg or 655816.3.3407.peg

21. L-alanyl-L-threonine transport via ABC system (ALATHRabc)
   L-alanyl-L-threonine [extracellular space] + ATP [cytosol] + H2O [cytosol] => ADP [cytosol] + L-alanyl-L-threonine [cytosol] + H+ [cytosol] + phosphate [cytosol]
   Genes: (BSUW23_RS06035 or BSUW23_RS06085 or BSUW23_RS06930) or (BSUW23_RS06075 or BSUW23_RS06050) or (BSUW23_RS06080 or BSUW23_RS06030) or BSUW23_RS06910 or (BSUW23_RS06065 or BSUW23_RS05660 or BSUW23_RS06040)

22. Alanine-Sodium Symporter (ALAt4)
   L-alanine [extracellular space] + Sodium [extracellular space] => L-alanine [cytosol] + Sodium [cytosol]
   Genes: BSUW23_RS13630 or BSUW23_RS20985

23. Allatoin transport in via proton symport (ALLTNt2r)
   Allantoin [extracellular space] + H+ [extracellular space] <=> Allantoin [cytosol] + H+ [cytosol]
   Genes: BSUW23_RS18250

24. arbutin transport via PEP:Pyr PTS (ARBTpts)
   Arbutin [extracellular space] + Phosphoenolpyruvate [cytosol] => Arbutin 6-phosphate [cytosol] + Pyruvate [cytosol]
   Genes: BSUW23_RS07415 and (BSUW23_RS19825 or BSUW23_RS19665 or BSUW23_RS20250) and (BSUW23_RS19665 or BSUW23_RS20250 or BSUW23_RS19825) and (BSUW23_RS19665 or BSUW23_RS20250 or BSUW23_RS19825) and BSUW23_RS13170

25. L-arabinose transport via ABC system (ARBabc), EC 3.6.3.17
   L-arabinose [extracellular space] + ATP [cytosol] + H2O [cytosol] => ADP [cytosol] + L-arabinose [cytosol] + H+ [cytosol] + phosphate [cytosol]
   Genes: (BSUW23_RS14845 and BSUW23_RS14850 and BSUW23_RS14840) or (BSUW23_RS19530 or BSUW23_RS16185) or (unknown gene and BSUW23_RS14125 and BSUW23_RS14130)

26. L-arabinose transport via proton symport (ARBt2r)
   L-arabinose [extracellular space] + H+ [extracellular space] <=> L-arabinose [cytosol] + H+ [cytosol]
   Genes: BSUW23_RS16980

27. L-arginine transport via ABC system (ARGabc), EC 3.6.3.21
   L-arginine [extracellular space] + ATP [cytosol] + H2O [cytosol] => ADP [cytosol] + L-arginine [cytosol] + H+ [cytosol] + phosphate [cytosol]
   Genes: 655816.3.2413.peg or 655816.3.2414_28.peg

28. Y+Lat2 Utilized Transport (r1667)
   L-arginine [extracellular space] + Ornithine [cytosol] <=> L-arginine [cytosol] + Ornithine [extracellular space]
   Genes: 655816.3.3329.peg

29. L arginine transport in via proton symport (ARGt2)
   L-arginine [extracellular space] + H+ [extracellular space] => L-arginine [cytosol] + H+ [cytosol]
   Genes: BSUW23_RS18930 or BSUW23_RS20345

30. arsenobetaine transport in via ABC system (ARSENBabc)
   Arsenobetaine [extracellular space] + ATP [cytosol] + H2O [cytosol] => ADP [cytosol] + Arsenobetaine [cytosol] + H+ [cytosol] + phosphate [cytosol]
   Genes: BSUW23_RS01690 and BSUW23_RS01685 and unknown gene

31. arsenobetaine transport in via proton symport (ARSENBt2)
   Arsenobetaine [extracellular space] + H+ [extracellular space] <=> Arsenobetaine [cytosol] + H+ [cytosol]
   Genes: BSUW23_RS14740

32. arsenite transport via diffusion (ASO3t)
   arsenite [extracellular space] <=> arsenite [cytosol]
   Genes: BSUW23_RS02820

33. Arsenate transport via permease (ASO4t)
   arsenate [extracellular space] <=> arsenate [cytosol]
   Genes: BSUW23_RS02820

34. Aspartate transport via proton symport (2 H) irreversible (ASPt2_2i)
   L-aspartate [extracellular space] + 2 H+ [extracellular space] => L-aspartate [cytosol] + 2 H+ [cytosol]
   Genes: BSUW23_RS02480

35. L-aspartate reversible transport via proton symport (ASPt2r)
   L-aspartate [extracellular space] + H+ [extracellular space] <=> L-aspartate [cytosol] + H+ [cytosol]
   Genes: (BSUW23_RS01360 and unknown gene) or BSUW23_RS05470

36. Transport of (R)-3-hydroxybutanoate [extraorganism-cytosol](passive) (BHBtp)
   (R)-3-hydroxybutyrate [extracellular space] <=> (R)-3-hydroxybutyrate [cytosol]
   Genes: BSUW23_RS19610

37. R R butanediol transport inout via diffusion reversible (BTDt1_RR)
   R R 2 3 Butanediol [cytosol] <=> R R 2 3 Butanediol [extracellular space]

38. Biotin transport via ABC system (BTNabc)
   ATP [cytosol] + Biotin [extracellular space] + H2O [cytosol] => ADP [cytosol] + Biotin [cytosol] + H+ [cytosol] + phosphate [cytosol]
   Genes: 655816.3.1067_16.peg or 655816.3.3178_16.peg

39. butanesulfonate transport via ABC system (BUTSO3abc)
   ATP [cytosol] + butanesulfonate [extracellular space] + H2O [cytosol] => ADP [cytosol] + butanesulfonate [cytosol] + H+ [cytosol] + phosphate [cytosol]
   Genes: BSUW23_RS04760 and BSUW23_RS04765 and BSUW23_RS04755

40. Benzamide transport via proton symport (BZAMt2r)
   Benzamide [extracellular space] + H+ [extracellular space] <=> Benzamide [cytosol] + H+ [cytosol]

41. beta-glucuronidase reaction product export Benzoate (BZte)
   benzoate [cytosol] => benzoate [extracellular space]

42. Calcium transport via proton antiport, irreversible (CAt4i)
   calcium(2+) [extracellular space] + H+ [cytosol] => calcium(2+) [cytosol] + H+ [extracellular space]
   Genes: BSUW23_RS04220

43. Cob(II)alamin transport via ABC system (CBL2abc)
   ATP [cytosol] + Cob(II)alamin [extracellular space] + H2O [cytosol] => ADP [cytosol] + Cob(II)alamin [cytosol] + H+ [cytosol] + phosphate [cytosol]
   Genes: BSUW23_RS16515 and BSUW23_RS16510 and BSUW23_RS16520

44. cadmium transport out via ABC system (CD2abc1), EC 3.6.3.3, 3.6.3.46
   ATP [cytosol] + Cadmium [cytosol] + H2O [cytosol] => ADP [cytosol] + Cadmium [extracellular space] + H+ [cytosol] + phosphate [cytosol]
   Genes: BSUW23_RS16705 or BSUW23_RS07375 or BSUW23_RS16700

45. cellobiose transport via PEPPyr PTS (CELBpts)
   cellobiose [extracellular space] + Phosphoenolpyruvate [cytosol] => 6-Phospho-beta-D-glucosyl-(1,4)-D-glucose [cytosol] + Pyruvate [cytosol]
   Genes: ((BSUW23_RS19410 or BSUW23_RS19295 or BSUW23_RS03165) and (BSUW23_RS19405 or BSUW23_RS03160)) or (BSUW23_RS19415 or BSUW23_RS03155)

46. L-cysteinylglycine transport via ABC system (CGLYabc)
   ATP [cytosol] + L-cysteinylglycine [extracellular space] + H2O [cytosol] => ADP [cytosol] + L-cysteinylglycine [cytosol] + H+ [cytosol] + phosphate [cytosol]
   Genes: (BSUW23_RS06085 or BSUW23_RS06035 or BSUW23_RS06930) or (BSUW23_RS06050 or BSUW23_RS06075) or (BSUW23_RS06030 or BSUW23_RS06080) or BSUW23_RS06910 or (BSUW23_RS06065 or BSUW23_RS05660 or BSUW23_RS06040)

47. choline transport via ABC system (CHLabc)
   ATP [cytosol] + Choline [extracellular space] + H2O [cytosol] => ADP [cytosol] + Choline [cytosol] + H+ [cytosol] + phosphate [cytosol]
   Genes: (BSUW23_RS16915 and (BSUW23_RS16875 or BSUW23_RS16910) and (BSUW23_RS16865 or BSUW23_RS16900) and (BSUW23_RS16905 or BSUW23_RS16870)) or BSUW23_RS16880

48. Choline ABC transport (CHOLabc)
   ATP [cytosol] + Choline sulfate [extracellular space] + H2O [cytosol] => ADP [cytosol] + Choline sulfate [cytosol] + H+ [cytosol] + phosphate [cytosol]
   Genes: ((BSUW23_RS16905 or BSUW23_RS16870) and (BSUW23_RS16875 or BSUW23_RS16910) and (BSUW23_RS16865 or BSUW23_RS16900) and BSUW23_RS16915) or BSUW23_RS16880

49. citrate transport in via proton symport (CITt2)
   Citrate [extracellular space] + H+ [extracellular space] => Citrate [cytosol] + H+ [cytosol]

50. CO2 Transporter via Diffusion (CO2t)
   CO2 [extracellular space] <=> CO2 [cytosol]

51. cobalt transport in/out via permease (no H+) (COBALTt5)
   Co2+ [cytosol] <=> Co2+ [extracellular space]
   Genes: BSUW23_RS12435 or BSUW23_RS04255

52. L-carnitine transport via ABC system (CRNabc)
   ATP [cytosol] + L-Carnitine [extracellular space] + H2O [cytosol] => ADP [cytosol] + L-Carnitine [cytosol] + H+ [cytosol] + phosphate [cytosol]
   Genes: BSUW23_RS16915 and (BSUW23_RS16900 or BSUW23_RS16865) and (BSUW23_RS16875 or BSUW23_RS16910) and (BSUW23_RS16870 or BSUW23_RS16905)

53. chromate transport out via proton antiport (CRO4t3)
   chromate [cytosol] + H+ [extracellular space] <=> chromate [extracellular space] + H+ [cytosol]
   Genes: BSUW23_RS18050 or BSUW23_RS18045

54. cytosine transport in via proton symport (CSNt2)
   cytosine [extracellular space] + H+ [extracellular space] => cytosine [cytosol] + H+ [cytosol]
   Genes: unknown gene and BSUW23_RS19470

55. Crotono-betaine ABC transport (CTBTabc)
   ATP [cytosol] + crotonobetaine [extracellular space] + H2O [cytosol] => ADP [cytosol] + crotonobetaine [cytosol] + H+ [cytosol] + phosphate [cytosol]
   Genes: BSUW23_RS01685 and unknown gene and BSUW23_RS01690

56. D-Alanine Transport via Proton Symport (DALAt2r)
   D-alanine [extracellular space] + H+ [extracellular space] <=> D-alanine [cytosol] + H+ [cytosol]
   Genes: (BSUW23_RS17000 or BSUW23_RS13250 or BSUW23_RS03045) or (unknown gene and (BSUW23_RS17000 or BSUW23_RS13250 or BSUW23_RS03045))

57. 2-dehydro-3-deoxy-D-gluconate transport via proton symport, reversible (DDGLCNt2r)
   2-Dehydro-3-deoxy-D-gluconate [extracellular space] + H+ [extracellular space] <=> 2-Dehydro-3-deoxy-D-gluconate [cytosol] + H+ [cytosol]
   Genes: BSUW23_RS11015

58. Dextrin uptake via ABC transporter (DEXTRINabc)
   ATP [cytosol] + Dextrin [extracellular space] + H2O [cytosol] => ADP [cytosol] + Dextrin [cytosol] + H+ [cytosol] + phosphate [cytosol]

59. Gemcitabine (2,2-difluorodeoxycytidine) Purine nucleoside ABC transporter (DFDCYTDabc)
   ATP [cytosol] + Gemcitabine [extracellular space] + H2O [cytosol] => ADP [cytosol] + Gemcitabine [cytosol] + H+ [cytosol] + phosphate [cytosol]

60. 2,2-Difluorodeoxyuridine export (DFDURIte)
   2,2-Difluorodeoxyuridine [cytosol] => 2,2-Difluorodeoxyuridine [extracellular space]

61. Deoxyribose transport via ABC system (DRIBabc)
   ATP [cytosol] + 2-deoxy-D-ribose [extracellular space] + H2O [cytosol] => ADP [cytosol] + 2-deoxy-D-ribose [cytosol] + H+ [cytosol] + phosphate [cytosol]
   Genes: BSUW23_RS17975 and BSUW23_RS17965 and BSUW23_RS17980 and BSUW23_RS17970

62. d_Serine transport via proton symport (DSERt2r)
   H+ [extracellular space] + D-serine [extracellular space] <=> H+ [cytosol] + D-serine [cytosol]
   Genes: BSUW23_RS17000 or BSUW23_RS13250 or BSUW23_RS03045

63. ethanesulfonate transport via ABC system (ETHSO3abc)
   ATP [cytosol] + ethanesulfonate [extracellular space] + H2O [cytosol] => ADP [cytosol] + ethanesulfonate [cytosol] + H+ [cytosol] + phosphate [cytosol]
   Genes: BSUW23_RS04765 and BSUW23_RS04755 and BSUW23_RS04760

64. iron (II) transport via ABC system (FE2abc)
   ATP [cytosol] + Fe2+ [extracellular space] + H2O [cytosol] => ADP [cytosol] + Fe2+ [cytosol] + H+ [cytosol] + phosphate [cytosol]

65. iron (III) transport via ABC system (FE3abc), EC 3.6.3.30
   ATP [cytosol] + Fe3+ [extracellular space] + H2O [cytosol] => ADP [cytosol] + Fe3+ [cytosol] + H+ [cytosol] + phosphate [cytosol]

66. iron III transport (FE3t4)
   Fe3+ [extracellular space] => Fe3+ [cytosol]
   Genes: BSUW23_RS19205 and BSUW23_RS19210

67. Ferrichrome transport via ABC module (FECRMabc)
   ATP [cytosol] + Ferrichrome [extracellular space] + H2O [cytosol] => ADP [cytosol] + Ferrichrome [cytosol] + H+ [cytosol] + phosphate [cytosol]
   Genes: unknown genes and BSUW23_RS16595) or (BSUW23_RS04015 and BSUW23_RS04020) or (BSUW23_RS04025 or BSUW23_RS05525)

68. iron (III) dicitrate transport via ABC system (FEDCabc)
   ATP [cytosol] + 2 Citrate [extracellular space] + Fe3+ [extracellular space] + H2O [cytosol] => ADP [cytosol] + 2 Citrate [cytosol] + Fe3+ [cytosol] + H+ [cytosol] + phosphate [cytosol]
   Genes: BSUW23_RS16395

69. Folate Transport by ABCa11 (FOLABCCte)
   ATP [cytosol] + Folate [cytosol] + H2O [cytosol] => ADP [cytosol] + Folate [extracellular space] + H+ [cytosol] + phosphate [cytosol]
   Genes: 655816.3.151_27.peg or 655816.3.152_27.peg or 655816.3.153_26.peg

70. formate transport in via proton symport (FORt2r)
   Formate [extracellular space] + H+ [extracellular space] <=> Formate [cytosol] + H+ [cytosol]
   Genes: BSUW23_RS13315

71. D-fructose transport via PEP:Pyr PTS (FRUpts)
   D-Fructose [extracellular space] + Phosphoenolpyruvate [cytosol] => D-Fructose 1-phosphate [cytosol] + Pyruvate [cytosol]
   Genes: (BSUW23_RS07660 or BSUW23_RS13220) and BSUW23_RS07415 and (BSUW23_RS13230 or BSUW23_RS07660) and (BSUW23_RS13225 or BSUW23_RS07660) and BSUW23_RS13170

72. galactarate transport in via proton symport (GALACt)
   D-Galactarate [extracellular space] + H+ [extracellular space] <=> D-Galactarate [cytosol] + H+ [cytosol]
   Genes: BSUW23_RS01435

73. Galactitol transport via PEP:Pyr PTS (GALTpts)
   galactitol [extracellular space] + Phosphoenolpyruvate [cytosol] => Galactitol 1-phosphate [cytosol] + Pyruvate [cytosol]
   Genes: unknown genes and BSUW23_RS07415 and BSUW23_RS13170 and unknown gene

74. galacturonate transport in via proton symport (GALURt2r)
   D-Galacturonate [cytosol] + H+ [cytosol] <=> D-Galacturonate [extracellular space] + H+ [extracellular space]
   Genes: BSUW23_RS06570

75. Galactose Transport (Uniport) (GALt1r)
   D-Galactose [extracellular space] <=> D-Galactose [cytosol]

76. D-Galactose Transport via Proton Symport (GALt2_2i)
   D-Galactose [extracellular space] + 2 H+ [extracellular space] => D-Galactose [cytosol] + 2 H+ [cytosol]
   Genes: BSUW23_RS16980

77. D-glucosamine transport via PEP:Pyr PTS (GAMpts)
   D-Glucosamine [extracellular space] + Phosphoenolpyruvate [cytosol] => D-Glucosamine 6-phosphate [cytosol] + Pyruvate [cytosol]
   Genes: BSUW23_RS07415 and BSUW23_RS13170

78. gbbtn[c] ABC transport (GBBTNabc)
   ATP [cytosol] + gamma-butyrobetaine [extracellular space] + H2O [cytosol] => ADP [cytosol] + gamma-butyrobetaine [cytosol] + H+ [cytosol] + phosphate [cytosol]
   Genes: BSUW23_RS01690 and BSUW23_RS01685 and unknown gene

79. Glycoaldehydye reversible transport (GCALDt)
   glycolaldehyde [extracellular space] <=> glycolaldehyde [cytosol]

80. D-gluconate transport via proton symport, reversible (GLCNt2r)
   D-gluconate [extracellular space] + H+ [extracellular space] <=> D-gluconate [cytosol] + H+ [cytosol]
   Genes: BSUW23_RS20220

81. glucarate transport in via proton symport (GLCRt2)
   D-glucarate(2-) [extracellular space] + H+ [extracellular space] <=> D-glucarate(2-) [cytosol] + H+ [cytosol]
   Genes: BSUW23_RS01435

82. glucuronate transport in via proton symport (GLCURt2r)
   D-glucuronate [extracellular space] + H+ [extracellular space] <=> D-glucuronate [cytosol] + H+ [cytosol]
   Genes: BSUW23_RS06570

83. D-glucose transport via ABC system (GLCabc), EC 3.6.3.17
   ATP [cytosol] + D-glucose [extracellular space] + H2O [cytosol] => ADP [cytosol] + D-glucose [cytosol] + H+ [cytosol] + phosphate [cytosol]
   Genes: (BSUW23_RS14845 and BSUW23_RS14840 and BSUW23_RS14850) or (BSUW23_RS19530 or BSUW23_RS16185)

84. D-glucose transport via PEP:Pyr PTS (GLCpts)
   D-glucose [extracellular space] + Phosphoenolpyruvate [cytosol] => D-Glucose 6-phosphate [cytosol] + Pyruvate [cytosol]
   Genes: (BSUW23_RS07405 and BSUW23_RS07405 and (BSUW23_RS11090 or BSUW23_RS07405)) or ((BSUW23_RS11090 or BSUW23_RS07405) and BSUW23_RS13170 and BSUW23_RS07415 and BSUW23_RS07405 and BSUW23_RS07405) or (BSUW23_RS04360 and BSUW23_RS04360)

85. D-glucose transport in via proton symport (GLCt2)
   D-glucose [extracellular space] + H+ [extracellular space] => D-glucose [cytosol] + H+ [cytosol]
   Genes: BSUW23_RS05625

86. Transport of L-Glutamine  via Sodium Symport, Reversible (GLNt4)
   L-glutamine [extracellular space] + Sodium [extracellular space] => L-glutamine [cytosol] + Sodium [cytosol]
   Genes: BSUW23_RS01405

87. L-glutamate transport via proton symport, reversible (GLUt2r)
   L-glutamate [extracellular space] + H+ [extracellular space] <=> L-glutamate [cytosol] + H+ [cytosol]
   Genes: (BSUW23_RS02490 or BSUW23_RS01360) or BSUW23_RS05470

88. Glycyl-L-asparagine transport via ABC system (GLYASNabc)
   ATP [cytosol] + Glycyl-L-asparagine [extracellular space] + H2O [cytosol] => ADP [cytosol] + Glycyl-L-asparagine [cytosol] + H+ [cytosol] + phosphate [cytosol]
   Genes: (BSUW23_RS06035 or BSUW23_RS06085 or BSUW23_RS06930) or (BSUW23_RS06050 or BSUW23_RS06075) or (BSUW23_RS06080 or BSUW23_RS06030) or BSUW23_RS06910 or (BSUW23_RS06065 or BSUW23_RS06040 or BSUW23_RS05660)

89. Glycyl-L-aspartate transport via ABC system (GLYASPabc)
   ATP [cytosol] + Glycyl-L-aspartate [extracellular space] + H2O [cytosol] => ADP [cytosol] + Glycyl-L-aspartate [cytosol] + H+ [cytosol] + phosphate [cytosol]
   Genes: (BSUW23_RS06930 or BSUW23_RS06035 or BSUW23_RS06085) or (BSUW23_RS06075 or BSUW23_RS06050) or (BSUW23_RS06030 or BSUW23_RS06080) or BSUW23_RS06910 or (BSUW23_RS06040 or BSUW23_RS05660 or BSUW23_RS06065)

90. Glycine betaine transport via ABC system (GLYBabc)
   ATP [cytosol] + glycine betaine [extracellular space] + H2O [cytosol] => ADP [cytosol] + glycine betaine [cytosol] + H+ [cytosol] + phosphate [cytosol]
   Genes: (BSUW23_RS01685 and unknown gene and BSUW23_RS01690) or BSUW23_RS01685

91. Glycine betaine transport via proton symport, reversible (GLYBt2r)
   glycine betaine [extracellular space] + H+ [extracellular space] <=> glycine betaine [cytosol] + H+ [cytosol]
   Genes: BSUW23_RS14740

92. glycerol-3-phosphate transport in via proton symport irreversible (GLYC3Pti)
   Glycerol 3-phosphate [extracellular space] + H+ [extracellular space] => Glycerol 3-phosphate [cytosol] + H+ [cytosol]
   Genes: BSUW23_RS01270

93. Gly-Cys ABC transporter (GLYCYSabc)
   ATP [cytosol] + Gly-Cys [extracellular space] + H2O [cytosol] => ADP [cytosol] + Gly-Cys [cytosol] + H+ [cytosol] + phosphate [cytosol]
   Genes: (BSUW23_RS06085 or BSUW23_RS06035 or BSUW23_RS06930) or (BSUW23_RS06075 or BSUW23_RS06050) or (BSUW23_RS06030 or BSUW23_RS06080) or BSUW23_RS06910 or (BSUW23_RS06065 or BSUW23_RS06040 or BSUW23_RS05660)

94. Glycerol Transport via Channel (GLYCt)
   Glycerol [cytosol] <=> Glycerol [extracellular space]
   Genes: BSUW23_RS04985

95. Glycyl-L-glutamine transport via ABC system (GLYGLNabc)
   ATP [cytosol] + Glycyl-L-glutamine [extracellular space] + H2O [cytosol] => ADP [cytosol] + Glycyl-L-glutamine [cytosol] + H+ [cytosol] + phosphate [cytosol]
   Genes: (BSUW23_RS06930 or BSUW23_RS06035 or BSUW23_RS06085) or (BSUW23_RS06075 or BSUW23_RS06050) or (BSUW23_RS06030 or BSUW23_RS06080) or BSUW23_RS06910 or (BSUW23_RS06065 or BSUW23_RS06040 or BSUW23_RS05660)

96. Glycyl-L-glutamate transport via ABC system (GLYGLUabc)
   ATP [cytosol] + Glycyl-L-glutamate [extracellular space] + H2O [cytosol] => ADP [cytosol] + Glycyl-L-glutamate [cytosol] + H+ [cytosol] + phosphate [cytosol]
   Genes: (BSUW23_RS06930 or BSUW23_RS06085 or BSUW23_RS06035) or (BSUW23_RS06075 or BSUW23_RS06050) or (BSUW23_RS06030 or BSUW23_RS06080) or BSUW23_RS06910 or (BSUW23_RS05660 or BSUW23_RS06040 or BSUW23_RS06065)

97. Transport of Glycylleucine by the Apical Pept1 Amino Acid Transporters (GLYLEUPEPT1tc)
   Glycylleucine [extracellular space] + H+ [extracellular space] => Glycylleucine [cytosol] + H+ [cytosol]
   Genes: (BSUW23_RS06930 or BSUW23_RS06035 or BSUW23_RS06085) or (BSUW23_RS06050 or BSUW23_RS06075) or (BSUW23_RS06080 or BSUW23_RS06030) or BSUW23_RS06910 or (BSUW23_RS06065 or BSUW23_RS05660 or BSUW23_RS06040)

98. Glycyl-L-methionine transport via ABC system (GLYMETabc)
   ATP [cytosol] + Glycyl-L-methionine [extracellular space] + H2O [cytosol] => ADP [cytosol] + Glycyl-L-methionine [cytosol] + H+ [cytosol] + phosphate [cytosol]
   Genes: (BSUW23_RS06085 or BSUW23_RS06035 or BSUW23_RS06930) or (BSUW23_RS06075 or BSUW23_RS06050) or (BSUW23_RS06080 or BSUW23_RS06030) or BSUW23_RS06910 or (BSUW23_RS06065 or BSUW23_RS05660 or BSUW23_RS06040)

99. Glycyl-L-phenylalanine transport via ABC system (GLYPHEabc)
   ATP [cytosol] + Glycylphenylalanine [extracellular space] + H2O [cytosol] => ADP [cytosol] + Glycylphenylalanine [cytosol] + H+ [cytosol] + phosphate [cytosol]
   Genes: (BSUW23_RS06930 or BSUW23_RS06085 or BSUW23_RS06035) or (BSUW23_RS06050 or BSUW23_RS06075) or (BSUW23_RS06030 or BSUW23_RS06080) or BSUW23_RS06910 or (BSUW23_RS05660 or BSUW23_RS06040 or BSUW23_RS06065)

100. Glycyl-L-proline transport via ABC system (GLYPROabc)
   ATP [cytosol] + Glycylproline [extracellular space] + H2O [cytosol] => ADP [cytosol] + Glycylproline [cytosol] + H+ [cytosol] + phosphate [cytosol]
   Genes: (BSUW23_RS06930 or BSUW23_RS06085 or BSUW23_RS06035) or (BSUW23_RS06050 or BSUW23_RS06075) or (BSUW23_RS06030 or BSUW23_RS06080) or BSUW23_RS06910 or (BSUW23_RS05660 or BSUW23_RS06040 or BSUW23_RS06065)